EMBL GEMs Microbacterium paraoxydans DSM 15019, a genome-scale metabolic model of Microbacterium paraoxydans DSM 15019: subsystems with one or two reactions
The model file names no subsystems; reactions are grouped by the subsystem or pathway that their identifiers have in BiGG, VMH, KEGG or MetaCyc, so a group may be only a fragment of its pathway.

Benzoate degradation
- CoA + 3-Oxoadipyl-CoA -> Acetyl-CoA + Succinyl-CoA in the cytosol. 3-oxoadipyl-CoA thiolase (EC 2.3.1.174), encoded by WP_060923113.1.

Urea cycle and metabolism of amino groups
- 4-Aminobutanal + H2O + NADP+ -> 4-Aminobutanoate + 2 H+ + NADPH in the cytosol. 4-Aminobutyraldehyde:NAD+ oxidoreductase (EC 1.2.1.3), encoded by WP_060922067.1.

Aminosugars metabolism
- N-Acetyl-D-glucosamine 6-phosphate <-> N-Acetyl-D-glucosamine 1-phosphate in the cytosol. Phosphoacetylglucosamine mutase (EC 5.4.2.3), encoded by glmM [WP_060922142_1].

Propanoate metabolism
- ATP + CoA + Propionate (n-C3:0) -> AMP + Propanoyl-CoA + Diphosphate in the cytosol. Acetyl-CoA synthase (propionate) (EC 6.2.1.17), encoded by WP_060921872.1 or WP_083370951.1.
- CoA + NAD+ + (S)-Methylmalonate semialdehyde -> CO2 + NADH + Propanoyl-CoA in the cytosol. (S)-Methylmalonate semialdehyde:NAD+ oxidoreductase (CoA-propanoylating) (EC 1.2.1.27), encoded by WP_060922946.1.

Nucleotides
- DAMP + DATP <-> 2 DADP in the cytosol. Adenylate kinase (d form), encoded by AC5LWX_RS13790 [WP_029989083_1].

IMP Biosynthesis
- 5-amino-1-(5-phospho-D-ribosyl)imidazole + CO2 <-> 5-amino-1-(5-phospho-D-ribosyl)imidazole-4-carboxylate + H+ in the cytosol. Phosphoribosylaminoimidazole carboxylase (EC 4.1.1.21), encoded by AC5LWX_RS05965 [WP_060922787_1] and purE [WP_060922793_1].

Redox Metabolism
- Formaldehyde + H2O + NAD+ -> Formate + 2 H+ + NADH in the cytosol. Aldehyde dehydrogenase  formaldehyde  NAD (EC 1.2.1.46), encoded by hpaE [WP_025103810_1] or AC5LWX_RS02380 [WP_060922375_1] or AC5LWX_RS04825 [WP_060922406_1].

Methylglyoxal Metabolism
- Dihydroxyacetone phosphate -> Methylglyoxal + Phosphate in the cytosol. Methylglyoxal synthase (EC 4.2.3.3), encoded by AC5LWX_RS09390 [WP_060923238_1] (can also be spontaneous).
- H+ + Methylglyoxal + NADPH -> Acetol + NADP+ in the cytosol. Aldose reductase (methylglyoxal) (EC 1.1.1.-), encoded by AC5LWX_RS09435 [WP_060921832_1] or WP_060922405.1 or mgrA [WP_060922917_1] or WP_060923596.1.

Ubiquinone Biosynthesis
- 2-Demethylmenaquinone 8 + S-Adenosyl-L-methionine + H+ -> S-Adenosyl-L-homocysteine + Menaquinol 8 in the cytosol. S-adenosylmethione:2-demthylmenaquinone methyltransferase (menaquinone 8), encoded by WP_060921234.1.

Starch metabolism
- 199 H2O + Amylose (n=300 repeat units, alpha-1,4-glc) -> 100 D-Glucose + 100 Maltose in the extracellular space. Amylose hydrolysis by alpha-1,4-amylase, encoded by WP_082750106.1.

Urea cycle/amino group metabolism
- L-Arginine + H2O -> Ornithine + Urea in the cytosol. Arginase (EC 3.5.3.1), encoded by WP_060922978.1 or WP_082749992.1.

Glycine, serine and threonine metabolism
- Betaine aldehyde + H2O + NAD+ -> Glycine betaine + 2 H+ + NADH in the cytosol. Betaine-aldehyde dehydrogenase (EC 1.2.1.8), encoded by WP_060921182.1 or WP_060921183.1.
- Glycine + H+ + Lipoylprotein -> CO2 + S Aminomethyldihydrolipoylprotein in the cytosol. Glycine-cleavage complex (EC 1.4.4.2), encoded by WP_083371044.1.

Alternate Carbon and Nitrogen source, Amines and Polyamines Metabolism
- Betaine aldehyde + H2O + NADP+ -> Glycine betaine + 2 H+ + NADPH in the cytosol. Betaine-aldehyde dehydrogenase (EC 1.2.1.8), encoded by WP_060921182.1.
- H2O + Choline sulfate -> Choline + H+ + Sulfate in the cytosol. CHOLINE-SULFATASE-RXN (EC 3.1.6.6), encoded by WP_060921629.1.

Aromatic Compounds Degradation, Toluene Pathway
- O2 + Catechol -> 2-Hydroxymuconate semialdehyde in the cytosol. Catechol 2 3 dioxygenase (EC 1.13.11.2), encoded by WP_060922854.1.
- H2O + 2-Hydroxymuconate semialdehyde -> Formate + 2 H+ + 2-Oxopent-4-enoate in the cytosol. 2 hydroxymuconic semi aldehyde (EC 3.7.1.9), encoded by WP_060922234.1.

Other Amino Acid Metabolism
- Choline + NAD+ -> Betaine aldehyde + H+ + NADH in the cytosol. Choline dehydrogenase (EC 1.1.1.1), encoded by WP_060921821.1 or WP_082750077.1.

Pyrimidine metabolism
- CTP + H+ + H2O -> Ammonium + UTP in the cytosol. DCTP deaminase (EC 3.5.4.13), encoded by dcd [WP_025102697_1].
- H2O + UTP -> H+ + Phosphate + UDP in the cytosol. Nucleoside-triphosphatase (UTP) (EC 3.6.1.5), encoded by WP_052674573.1.

Folate biosynthesis
- Dihydroneopterin -> Glycolaldehyde + 2 Amino 4 hydroxy 6 hydroxymethyl 7 8 dihydropteridine in the cytosol. Dihydroneopterin aldolase, no gene assigned.
- Chorismate + Ammonium -> 4-amino-4-deoxychorismate + H2O in the cytosol. PABB (EC 2.6.1.85), encoded by WP_060921453.1.

UTP/CTP de novo Synthesis
- (S)-Dihydroorotate + Menaquinone 6 <-> Orotate + Menaquinol 6 in the cytosol. DHORD3 (EC 1.3.3.1), encoded by AC5LWX_RS10955 [WP_060921219_1].

Phenylacetyl-CoA pathway
- CoA + 2 H2O + 1,2-Dihydroxy-1,2-dihydrophenylacetyl-CoA -> (3S)-3-Hydroxyadipyl-CoA + Acetyl-CoA + H+ + H2 in the cytosol. 1,2-Dihydroxy-1,2-dihydrophenylacetyl-CoA Hydratase/Isomerase/Ketothiolase complex, encoded by AC5LWX_RS03700 [WP_025104407_1] and WP_060923113.1 and WP_082750144.1.

Riboflavin metabolism
- GTP + 3 H2O -> Formate + 2 H+ + Diphosphate + 2 5 Diamino 6 hydroxy 4 5 phosphoribosylamino pyrimidine in the cytosol. GTP cyclohydrolase II, encoded by ribA [WP_025103904_1] or WP_060922570.1.
- H+ + H2O + 2 5 Diamino 6 hydroxy 4 5 phosphoribosylamino pyrimidine -> 5-Amino-6-(5'-phosphoribosylamino)uracil + Ammonium in the cytosol. Diaminohydroxyphosphoribosylaminopyrimidine deaminase, encoded by WP_060921963.1.

Fatty Acid Metabolism
- Dodecanoate (n-C12:0) + 3 H+ + Malonyl-CoA + 2 NADPH -> CO2 + CoA + H2O + 2 NADP+ + Tetradecanoate (n-C14:0) in the cytosol. Fatty acid synthase  n C140 (EC 2.3.1.85), encoded by WP_060921839.1.

Fatty acid synthesis
- Dodecanoyl-ACP (n-C12:0ACP) + 3 H+ + Malonyl-[acyl-carrier protein] + 2 NADPH -> Acyl carrier protein + CO2 + H2O + Myristoyl-ACP (n-C14:0ACP) + 2 NADP+ in the cytosol. Fatty acid biosynthesis (n-C14:0), no gene assigned.
- 2 H+ + Malonyl-[acyl-carrier protein] + Myristoyl-ACP (n-C14:0ACP) + NADPH -> Acyl carrier protein + CO2 + H2O + Cis-hexadec-9-enoyl-[acyl-carrier protein] (n-C16:1) + NADP+ in the cytosol. Fatty acid biosynthesis (n-C16:1), no gene assigned.

Fructose and mannose metabolism
- D-Fructose 1-phosphate <-> Dihydroxyacetone phosphate + D-Glyceraldehyde in the cytosol. D Fructose 1 phosphate D glyceraldehyde 3 phosphate lyase (EC 4.1.2.13), encoded by WP_060923605.1.

Membrane bioenergetics
- FMN + H+ + NADPH -> NADP+ + Flavin mononucleotide reduced in the cytosol. FMN reductase  NADPH dependent, no gene assigned.

One carbon pool by folate
- 5,6,7,8-Tetrahydrofolate + S Aminomethyldihydrolipoylprotein -> 5,10-Methylenetetrahydrofolate + Ammonium + Dihydrolipolprotein in the cytosol. Glycine cleavage complex (EC 2.1.2.10), encoded by WP_083371043.1.

Glucan Metabolism
- 3 H2O + Beta-1,3/1,4-glucan (Barley, n=4, Glc beta1->3,4 Glc) -> 4 D-Glucose in the cytosol. Glucan hydrolysis by beta-1,4- and beta-1,3 glucosidase, encoded by WP_060923416.1.
- 5 H2O + Beta-1,3/1,4-glucan (Barley, n=6, Glc beta1->3,4 Glc) -> 6 D-Glucose in the cytosol. Glucan hydrolysis by beta-1,4- and beta-1,3 glucosidase, encoded by WP_060923416.1.

Putative Transporters
- 4-Aminobutanoate [cytosol] + L-Glutamate [extracellular space] <-> L-Glutamate [cytosol] + 4-Aminobutanoate [extracellular space]. 4-aminobutyrate/glutamate antiport, encoded by WP_060923378.1.

Glyoxylate and dicarboxylate metabolism
- Glycolate + O2 -> Glyoxylate + Hydrogen peroxide in the cytosol. Glycolate oxidase (EC 1.1.3.15), encoded by WP_060921819.1 or AC5LWX_RS04420 [WP_060922848_1].
- Glyoxylate + H2O + NAD+ -> 2 H+ + NADH + Oxalate in the cytosol. Glyoxylate oxidase, encoded by hpaE [WP_025103810_1] or WP_060922067.1.

Glyoxylate Metabolism
- ATP + (R)-Glycerate -> 3-Phospho-D-glycerate + ADP + H+ in the cytosol. Glycerate kinase (EC 2.7.1.31), encoded by WP_060922881.1.

Glycogen Metabolism
- 1124 H2O + Glycogen (n=1500 repeat units) (glc alpha 1,4/6 glc) -> 750 D-Glucose + 375 Maltose in the extracellular space. Glycogen hydrolysis by samylases, encoded by WP_082750106.1.

Glutathione metabolism
- 2 Reduced glutathione + Hydrogen peroxide -> Oxidized glutathione + 2 H2O in the cytosol. Glutathione peridoxase (EC 1.11.1.9), encoded by AC5LWX_RS10145 [WP_060922173_1].

Channel-type facilitator
- Potassium [cytosol] + H+ [extracellular space] -> H+ [cytosol] + Potassium [extracellular space]. Potassium transport out via proton antiport, encoded by WP_025105197.1 or AC5LWX_RS00300 [WP_060922025_1] or AC5LWX_RS00295 [WP_060922026_1] or WP_060922027.1.

Respiratory chain
- D-Lactate + Menaquinone 6 -> Pyruvate + Menaquinol 6 in the cytosol. LDH D1, no gene assigned.

Laminarine Metabolism
- H2O + Laminaribiose -> 2 D-Glucose in the cytosol. Laminaribiase, encoded by WP_060923416.1.

Inositol phosphate metabolism
- D-Glucose 6-phosphate -> 1D-myo-Inositol 1-phosphate in the cytosol. Myo Inositol 1 phosphate synthase (EC 5.5.1.4), no gene assigned.

1 2 Propanediol Catabolism
- CoA + NAD+ + Propanal <-> H+ + NADH + Propanoyl-CoA in the cytosol. Methylmalonate-semialdehyde dehydrogenase (propanol) (EC 1.2.1.87), encoded by WP_060922538.1.

Inositol Metabolism
- CoA + Malonate semialdehyde + NAD+ -> Acetyl-CoA + CO2 + NADH in the cytosol. Methylmalonate-semialdehyde dehydrogenase (malonic semialdehyde) (EC 1.2.1.27), encoded by WP_060922538.1.

Sugar Metabolism
- Maltoheptaose -> Maltooligosyltrehalose in the cytosol. MOTS, encoded by WP_083370957.1.
- H2O + Maltooligosyltrehalose -> Maltopentaose + Trehalose in the cytosol. MOTH, encoded by WP_060921353.1.

Nicotinate and nicotinamide metabolism
- H+ + Nicotinate + 5-Phospho-alpha-D-ribose 1-diphosphate -> Nicotinate D-ribonucleotide + Diphosphate in the cytosol. NAPRTase (EC 2.4.2.11), encoded by WP_083370889.1.

Purine metabolism
- ATP + IDP -> ADP + ITP in the cytosol. Nucleoside diphosphate kinase  ATPIDP (EC 2.7.4.6), encoded by WP_060921676.1.

Other
- H+ + Ammonia <-> Ammonium in the cytosol. Ammomnium proton dissociation, spontaneous (no gene).

Biomass and maintenance functions
- ATP + H2O -> ADP + H+ + Phosphate in the cytosol. Nucleoside-triphosphatase (ATP) (EC 3.6.4.9), encoded by ftsH [WP_025104589_1] or dnaK [WP_060921590_1] or rsgA [WP_060923175_1].
- ATP + H2O -> ADP + H+ + Phosphate in the cytosol. ATP maintenance requirement (EC 3.6.1.15, 3.6.1.3, 3.6.1.5), spontaneous (no gene).

Photorespiration/Glyoxylate Degredation
- H+ + Oxalate -> CO2 + Formate in the cytosol. Oxalate decarboxylase (EC 4.1.1.2), no gene assigned.

Gluconeogenesis
- H+ + Pyruvate + Lipoamide -> CO2 + S-Acetyldihydrolipoamide in the cytosol. Pyruvate dehydrogenase (lipoamide) (EC 1.2.4.1), encoded by WP_060921151.1 or (WP_060922477.1 and WP_060922478.1).
- CoA + S-Acetyldihydrolipoamide <-> Acetyl-CoA + Dihydrolipoamide in the cytosol. Pyruvate dehydrogenase (dihydrolipoamide) reversible (EC 2.3.1.12), encoded by WP_083371029.1.

Phenylalanine metabolism
- H2 + O2 + Phenylacetyl-CoA -> 1,2-Dihydroxy-1,2-dihydrophenylacetyl-CoA in the cytosol. Phenylacetyl-CoA oxygenase/reductase, encoded by paaD [WP_060923481_1] and WP_060923482.1 and paaA [WP_060923571_1] and WP_060923572.1 and WP_083371026.1.

NAD Metabolism
- Phosphate + N Ribosylnicotinamide C11H15N2O5 <-> H+ + Nicotinamide + Alpha-D-Ribose 1-phosphate in the cytosol. Purine nucleoside phosphorylase (EC 2.4.2.1), encoded by WP_060923398.1.

Respiration
- ATP + Diphosphate -> ADP + Inorganic triphosphate in the cytosol. Polyphosphate kinase, encoded by WP_060921231.1 or WP_060923072.1.
- ATP + Phosphate -> ADP + Diphosphate in the cytosol. Polyphosphate kinase, encoded by WP_060921231.1.

CoA Biosynthesis
- D-4'-Phosphopantothenate + ATP + L-Cysteine -> N-((R)-4-Phosphopantothenoyl)-L-cysteine + AMP + H+ + Diphosphate in the cytosol. 4'-Phosphopantothenate:L-cysteine ligase (EC 6.3.2.5), encoded by WP_083370944.1.

Cofactor Metabolism
- Isochorismate + Succinic semialdehyde -> 2-Succinyl-6-hydroxy-2,4-cyclohexadiene-1-carboxylate + Pyruvate in the cytosol. SHCHCS, encoded by WP_083371073.1.

Oxidoreduction of electron transfer metabolites
- H+ + NADPH + Succinyl-CoA <-> CoA + NADP+ + Succinic semialdehyde in the cytosol. Succinyl-coA reductase (NADPH) (EC 1.2.1.76), encoded by WP_060923240.1.

FUM transport
- Succinate [cytosol] + Fumarate [extracellular space] <-> Fumarate [cytosol] + Succinate [extracellular space]. Succinate:fumarate antiporter, encoded by WP_060923248.1.

Lipopolysaccharide biosynthesis
- DTDP-L-rhamnose + NADP+ <-> DTDP-4-dehydro-6-deoxy-L-mannose + H+ + NADPH in the cytosol. DTDP-4-dehydrorhamnose reductase (EC 1.1.1.133), encoded by WP_060922255.1.

Cofactor and Prosthetic Group Metabolism
- Hydrogen peroxide + Reduced thioredoxin -> 2 H2O + Oxidized thioredoxin in the cytosol. Hydrogen peroxide reductase (thioredoxin) (EC 1.11.1.16), encoded by AC5LWX_RS10145 [WP_060922173_1] or (trxA [WP_025102859_1] and WP_060923176.1) or (WP_060922795.1 and WP_060923176.1).

Thiamine metabolism
- H2O + Thiamin -> 4-Amino-5-hydroxymethyl-2-methylpyrimidine + 4-Methyl-5-(2-hydroxyethyl)-thiazole + H+ in the cytosol. Thiaminase (EC 3.5.99.2), no gene assigned.

Tryptophan metabolism
- 2-Oxoglutarate + L-Tryptophan <-> L-Glutamate + Indolepyruvate in the cytosol. Tryptophan transaminase (EC 2.6.1.27), encoded by WP_060921842.1 or WP_060923271.1 or WP_082750124.1 or WP_083370986.1.

Aminosugar metabolism
- H2O + UDP-N-acetyl-D-glucosamine -> N-Acetyl-D-mannosamine + H+ + UDP in the cytosol. UDP-N-acetyl-D-glucosamine 2-epimerase (Hydrolysis) (EC 5.1.3.7), encoded by WP_060921741.1.

Xylan Metabolism
- 2 H2O + Xylotriose <-> 3 D-Xylose in the cytosol. Exo-xylosidase, encoded by WP_060923416.1.
- H2O + Xylobiose <-> 2 D-Xylose in the cytosol. Exo-xylosidase, encoded by WP_060923416.1.